Iron uptake and metabolism in Pseudomonas putida KT2440
Subsystem of lb-wt_stationary_phaseContext_Model (extrevaro/e-merlin), a genome-scale metabolic model of Pseudomonas putida KT2440. It holds 17 reactions and 30 genes.
The model file names no subsystems; reactions are grouped by the subsystem or pathway that their identifiers have in BiGG, VMH, KEGG or MetaCyc, so a group may be only a fragment of its pathway.

1. L Aspartate 3 hydroxylase (ASP3H)
   2-Oxoglutarate + L-Aspartate + O2 → Erythro 3 HydroxyL aspartate + CO2 + Succinate  (cytosol)
   Genes: PP_4222

2. Ferribactin synthase  P putida specific (FBACS)
   L-2,4-Diaminobutanoate + Erythro 3 HydroxyL aspartate + L-Aspartate + Glycine + N5 hydroxyL ornithine + Ornithine + L-Serine → Ferribactin Pputida KT2440 specific + 6 H2O  (cytosol)
   Genes: PP_4219 and PP_4220 and PP_4221 and PP_4243

3. Flavodoxin reductase (NADPH) (FLDR2)
   2 Flavodoxin semi oxidized + Nicotinamide adenine dinucleotide phosphate - reduced → 2 Flavodoxin reduced + H+ + Nicotinamide adenine dinucleotide phosphate  (cytosol)
   Genes: PP_1638 and PP_4628

4. FMN reductase (FMNRx2_copy2), EC 1.5.1.-, 1.5.1.38, 1.5.1.39
   FMN C17H19N4O9P + H+ + Nicotinamide adenine dinucleotide phosphate - reduced → Reduced FMN + Nicotinamide adenine dinucleotide phosphate  (cytosol)
   Genes: PP_0236 or PP_1638 or PP_4646

5. Ferredoxin oxidoreductase (FRDO4r)
   2 Ferredoxin oxided form 2Fe 2S + H+ + Nicotinamide adenine dinucleotide phosphate ⇌ 2 Ferredoxin oxided form 2Fe 2S + Nicotinamide adenine dinucleotide phosphate - reduced  (cytosol)
   Genes: PP_0847 and PP_4646

6. Ferredoxin oxidoreductase (FRDO7r)
   2 Ferredoxin oxided form 2Fe 2S + H+ + Nicotinamide adenine dinucleotide ⇌ 2 Ferredoxin oxided form 2Fe 2S + Nicotinamide adenine dinucleotide - reduced  (cytosol)
   Genes: PP_0847 and PP_4646

7. L ornithine 5 monooxygenase (ORN5O)
   O2 + Nicotinamide adenine dinucleotide - reduced + Ornithine → H2O + N5 hydroxyL ornithine + Nicotinamide adenine dinucleotide  (cytosol)
   Genes: PP_3796

8. Pyoverdine maduration I (PYOVDM1)
   Ferribactin Pputida KT2440 specific → Pyoverdine precursor I  (periplasm)
   Genes: PP_4212 and PP_4214 and PP_4215

9. Pyoverdine maduration 2 (PYOVDM2)
   Pyoverdine precursor I → Pyoverdine P putida specific  (periplasm)
   Genes: PP_4213

10. Pyoverdine export system (PYOVD2tex)
   ATP C10H12N5O13P3 [cytosol] + H2O [cytosol] + Pyoverdine P putida specific [periplasm] → ADP C10H12N5O10P2 [cytosol] + H+ [cytosol] + Phosphate [cytosol] + Pyoverdine P putida specific [extracellular space]
   Genes: PP_4209 and PP_4210 and PP_4211

11. Pyoverdine export system (PYOVDtex)
   ATP C10H12N5O13P3 [cytosol] + H2O [cytosol] + Pyoverdine [periplasm] → ADP C10H12N5O10P2 [cytosol] + H+ [cytosol] + Phosphate [cytosol] + Pyoverdine [extracellular space]
   Genes: PP_4209 and PP_4210 and PP_4211

12. Carboxymycobactin reductase  fadh (CMCBTFR1)
   Flavin adenine dinucleotide reduced + 2 Iron(III) chelated carboxymycobactin T (R=8 carbon, final carbon is carboxyl group) → 2 Carboxymycobactin T (R=8 carbon, final carbon is carboxyl group) + Flavin adenine dinucleotide oxidized + 2 Fe2+ + 2 H+  (cytosol)

13. Carboxymycobactin secretion  to periplasm (CMCBTFtpp)
   Carboxymycobactin T (R=8 carbon, final carbon is carboxyl group) [cytosol] + H+ [periplasm] → Carboxymycobactin T (R=8 carbon, final carbon is carboxyl group) [periplasm] + H+ [cytosol]

14. Carboxymycobactin secretion  to extracellular (CMCBTFtex)
   Carboxymycobactin T (R=8 carbon, final carbon is carboxyl group) [periplasm] + H+ [periplasm] → Carboxymycobactin T (R=8 carbon, final carbon is carboxyl group) [extracellular space] + H+ [cytosol]

15. Carboxymycobactin Fe loading reaction  spontaneous (CMCBTFexs)
   Carboxymycobactin T (R=8 carbon, final carbon is carboxyl group) + Iron (Fe3+) → Iron(III) chelated carboxymycobactin T (R=8 carbon, final carbon is carboxyl group)  (extracellular space)
   Genes: PP_s0001

16. Carboxymycobactin transport via ton system  extracellular (CMCBTFtonex)
   Iron(III) chelated carboxymycobactin T (R=8 carbon, final carbon is carboxyl group) [extracellular space] + H+ [periplasm] → Iron(III) chelated carboxymycobactin T (R=8 carbon, final carbon is carboxyl group) [periplasm] + H+ [cytosol]
   Genes: PP_2590 and PP_5306 and PP_5307 and PP_5308

17. Carboxymycobactin transport via ABC system  periplasm (CMCBTFabcpp)
   ATP C10H12N5O13P3 [cytosol] + Iron(III) chelated carboxymycobactin T (R=8 carbon, final carbon is carboxyl group) [periplasm] + H2O [cytosol] → ADP C10H12N5O10P2 [cytosol] + Iron(III) chelated carboxymycobactin T (R=8 carbon, final carbon is carboxyl group) [cytosol] + H+ [cytosol] + Phosphate [cytosol]
   Genes: (PP_2416 and PP_2417 and PP_2418) or (PP_2591 and PP_2592 and PP_2593) or (PP_2591 and PP_2592 and PP_2594)

Genes: PP_4222, PP_4219, PP_4220, PP_4221, PP_4243, PP_1638, PP_4628, PP_0236, PP_4646, PP_0847, PP_3796, PP_4209, PP_4210, PP_4211, PP_4212, PP_4214, PP_4215, PP_4213, PP_2416, PP_2417, PP_2418, PP_2591, PP_2592, PP_2593, PP_2594, PP_s0001, PP_2590, PP_5306, PP_5307, PP_5308